# Taurine and hypotaurine metabolism - Pseudomonas sp. ML2-2023-3
KEGG pathway psml00430
Organism: Pseudomonas sp. ML2-2023-3 (Prokaryotes > Bacteria > other Gammaproteobacteria > Pseudomonas)
The steps and any description are KEGG's general ones. This genome's genes are matched to them by orthology.
Only part of this genome's gene assignments is listed here.
Class: Metabolism > Metabolism of other amino acids

[Reactions]
* Acetyl-CoA <=> Acetyl phosphate. Acetyl-CoA + Orthophosphate <=> CoA + Acetyl phosphate (R00230, EC 2.3.1.8). Catalysed by phosphate acetyltransferase: pta (V6P94_23035).
* L-Cysteate => Taurine. L-Cysteate <=> Taurine + CO2 (R01682, EC 4.1.1.15). Catalysed by glutamate decarboxylase: V6P94_07025.
* L-Glutamate => 2-Oxoglutarate. L-Glutamate + NAD+ + H2O <=> 2-Oxoglutarate + Ammonia + NADH + H+ (R00243, EC 1.4.1.2). Catalysed by glutamate dehydrogenase: V6P94_13600.
* Taurine => 5-L-Glutamyl-taurine. (5-L-Glutamyl)-peptide + Taurine <=> Peptide + 5-L-Glutamyl-taurine (R01687, EC 2.3.2.2). Catalysed by gamma-glutamyltranspeptidase / glutathione hydrolase: ggt (V6P94_16250), ggt (V6P94_24375).
* Taurine => Aminoacetaldehyde + Sulfite. Taurine + 2-Oxoglutarate + Oxygen <=> Sulfite + Aminoacetaldehyde + Succinate + CO2 (R05320, EC 1.14.11.17). Catalysed by taurine dioxygenase: tauD (V6P94_03270).
* 3-Sulfino-L-alanine => Hypotaurine. 3-Sulfino-L-alanine <=> Hypotaurine + CO2 (R02466, EC 4.1.1.15). Catalysed by glutamate decarboxylase: V6P94_07025.
